One subsystem of AGORA2 Streptococcus agalactiae STIR CD 09, a genome-scale metabolic model of Streptococcus agalactiae STIR CD 09, version 2.01: 7 reactions and 14 genes.

- Farnesyl diphosphate <-> alpha-Farnesene + Diphosphate in the cytosol. (2E,6E)-farnesyl-diphosphate diphosphate-lyase(alpha-farnesene-forming), encoded by WP_001269900.1 or SAG0122_RS111115.
- 2 proton + Hydroxymethylglutaryl-CoA + 2 Nicotinamide adenine dinucleotide - reduced -> Coenzyme A + (R)-mevalonate + 2 Nicotinamide adenine dinucleotide in the cytosol. Hydroxymethylglutaryl CoA reductase (ir) (EC 1.1.1.88), encoded by SAG0122_RS111370.
- ATP + (R)-mevalonate -> (R)-5-phosphonatomevalonate(3-) + ADP + proton in the cytosol. Mevalonate Kinase (ATP) Cytosol, encoded by (WP_000659715.1 or SAG0122_RS111325) or (SAG0122_RS111520 or WP_000164272.1).
- (R)-5-phosphonatomevalonate(3-) + ATP -> (R)-5-Diphosphomevalonate + ADP in the cytosol. Phosphomevalonate Kinase, Cytosol, encoded by SAG0122_RS111335 or WP_000241529.1.
- (R)-5-Diphosphomevalonate + ATP -> ADP + Carbon dioxide + Isopentenyl diphosphate + hydrogenphosphate in the cytosol. Diphosphomevalonate Decarboxylase, Cytosol, encoded by SAG0122_RS111330 or WP_000348815.1.
- Isopentenyl diphosphate <-> Dimethylallyl diphosphate in the cytosol. Isopentenyl-Diphosphate D-Isomerase (EC 5.3.3.2), encoded by SAG0122_RS111340.
- Coenzyme A + proton + Hydroxymethylglutaryl-CoA <-> Acetoacetyl-CoA + Acetyl-CoA + Water in the cytosol. Hydroxymethylglutaryl CoA synthase (EC 2.3.3.10), encoded by WP_001244941.1 or SAG0122_RS111375.

Genes: SAG0122_RS111330, WP_000348815.1, WP_001269900.1, SAG0122_RS111115, SAG0122_RS111370, WP_001244941.1, SAG0122_RS111375, SAG0122_RS111340, WP_000659715.1, SAG0122_RS111325, SAG0122_RS111520, WP_000164272.1, SAG0122_RS111335, WP_000241529.1

Subsystem: Squalene and cholesterol synthesis